Vitamin B6 metabolism in Faecalitalea cylindroides T2-87
Subsystem of 717960.3 (emmamglass/PATHGENN), a genome-scale metabolic model of Faecalitalea cylindroides T2-87. It holds 3 reactions and 3 genes.
The model file names no subsystems; reactions are grouped by the subsystem or pathway that their identifiers have in BiGG, VMH, KEGG or MetaCyc, so a group may be only a fragment of its pathway.
Identifiers like srr:SerAS9_3885 are KEGG genes, often of other species, which seem to stand in for this genome's matching genes.

1. PYRIDOXINE-4-DEHYDROGENASE-RXN, EC 1.1.1.65
   Pyridoxol + NADP ⇌ Pyridoxal + NADPH + H+  (cytosol)
   Genes: srr:SerAS9_3885

2. O-Phospho-4-hydroxy-L-threonine:2-oxoglutarate aminotransferase, EC 2.6.1.52
   4-(Phosphonooxy)-threonine + 2-Oxoglutarate ⇌ 2-Oxo-3-hydroxy-4-phosphobutanoate + L-Glutamate  (cytosol)
   Genes: euc:EC1_15870

3. O-Phospho-4-hydroxy-L-threonine phospho-lyase (adding water), EC 4.2.3.1
   H2O + 4-(Phosphonooxy)-threonine → 4-Hydroxy-L-threonine + Phosphate  (cytosol)
   Genes: euc:EC1_19520

Genes: srr:SerAS9_3885, euc:EC1_15870, euc:EC1_19520